GCA_002925905.1 (dienerlab/2026_strain_course): aminopropanol phosphate biosynthesis II
Organism: an organism or community that the file does not name
3 reactions and 6 genes.

- NAD + L-Threonine → H+ + NADH + L-2-Amino-acetoacetate in the cytosol. L-Threonine:NAD+ oxidoreductase (EC 1.1.1.103), encoded by PRDB01000001_1_326 or PRDB01000001_1_70 or PRDB01000014_1_155 or PRDB01000020_1_113. KEGG R01465; MetaNetX MNXR103402.
- H+ + L-2-Amino-acetoacetate → CO2 + Aminoacetone in the cytosol. L-2-amino-3-oxobutanoate decarboxylation (spontaneous), no gene assigned. KEGG R03758; MetaNetX MNXR95851.
- NAD + 1-Aminopropan-2-ol ⇌ H+ + NADH + Aminoacetone in the cytosol. (R)-1-Aminopropan-2-ol:NAD+ oxidoreductase (EC 1.1.1.75), encoded by PRDB01000001_1_359 or PRDB01000004_1_123. KEGG R03759; MetaNetX MNXR95894.

Genes: PRDB01000001_1_326, PRDB01000001_1_70, PRDB01000014_1_155, PRDB01000020_1_113, PRDB01000001_1_359, PRDB01000004_1_123